AGORA 1.03 Lactobacillus rhamnosus GG, ATCC 53103: Nucleotide salvage pathway
Organism: Lactobacillus rhamnosus GG, ATCC 53103
4 reactions and 4 genes.

- Adenine + 5-Phospho-alpha-D-ribose 1-diphosphate => AMP + Diphosphate in the cytosol. Adenine Phosphoribosyltransferase (EC 2.4.2.7, 2.4.2.8), encoded by 568703.33.peg.1598.
- Guanine + 5-Phospho-alpha-D-ribose 1-diphosphate => GMP + Diphosphate in the cytosol. Guanine Phosphoribosyltransferase (EC 2.4.2.22, 2.4.2.7, 2.4.2.8), encoded by 568703.33.peg.2526.
- Hypoxanthine + 5-Phospho-alpha-D-ribose 1-diphosphate => IMP + Diphosphate in the cytosol. Hypoxanthine Phosphoribosyltransferase (Hypoxanthine) (EC 2.4.2.8), encoded by 568703.33.peg.2526.
- 5-Phospho-alpha-D-ribose 1-diphosphate + uracil => Diphosphate + UMP in the cytosol. uracil phosphoribosyltransferase (EC 2.4.2.9), encoded by (568703.33.peg.1166 or 568703.33.peg.1459) and 568703.33.peg.1459.